# Nucleotide metabolism - Helicobacter pylori UM298
KEGG pathway hem01232
Organism: Helicobacter pylori UM298 (Prokaryotes > Bacteria > Campylobacterota > Helicobacter)
Derived from the reference map by orthology, which does not show that the pathway is active here.
Class: Pathway map

[Deoxyribonucleotide biosynthesis, ADP/GDP/CDP/UDP => dATP/dGTP/dCTP/dUTP (module M00053, complete in this genome)]
1) ADP => dADP. dADP + Thioredoxin disulfide + H2O <=> Thioredoxin + ADP (R02017, EC 1.17.4.1). Catalysed by ribonucleoside-diphosphate reductase alpha chain: K748_00590; ribonucleoside-diphosphate reductase beta chain: K748_06845.
2) dADP <=> dATP. ATP + dADP <=> ADP + dATP (R01137, EC 2.7.4.6). Catalysed by nucleoside-diphosphate kinase: K748_03115.
3) New starting compound: GDP => dGDP. dGDP + Thioredoxin disulfide + H2O <=> GDP + Thioredoxin (R02019, EC 1.17.4.1). Catalysed by ribonucleoside-diphosphate reductase alpha chain: K748_00590; ribonucleoside-diphosphate reductase beta chain: K748_06845.
4) dGDP <=> dGTP. ATP + dGDP <=> ADP + dGTP (R01857, EC 2.7.4.6). Catalysed by nucleoside-diphosphate kinase: K748_03115.
5) New starting compound: CDP => dCDP. dCDP + Thioredoxin disulfide + H2O <=> Thioredoxin + CDP (R02024, EC 1.17.4.1). Catalysed by ribonucleoside-diphosphate reductase alpha chain: K748_00590; ribonucleoside-diphosphate reductase beta chain: K748_06845.
6) dCDP <=> dCTP. ATP + dCDP <=> ADP + dCTP (R02326, EC 2.7.4.6). Catalysed by nucleoside-diphosphate kinase: K748_03115.
7) New starting compound: UDP <=> dUDP. dUDP + Thioredoxin disulfide + H2O <=> Thioredoxin + UDP (R02018, EC 1.17.4.1). Catalysed by ribonucleoside-diphosphate reductase alpha chain: K748_00590; ribonucleoside-diphosphate reductase beta chain: K748_06845.
8) dUDP <=> dUTP. ATP + dUDP <=> ADP + dUTP (R02331, EC 2.7.4.6). Catalysed by nucleoside-diphosphate kinase: K748_03115.

[Pyrimidine deoxyribonucleotide biosynthesis, UDP => dTTP (module M00938, complete in this genome)]
1) UDP <=> dUDP. Reaction R02018 (K748_00590, K748_06845), as in step 7 of module M00053.
2) dUDP <=> dUTP. Reaction R02331 (K748_03115), as in step 8 of module M00053.
3) dUTP => dUMP. dUTP + H2O <=> dUMP + Diphosphate (R02100, EC 3.6.1.23). Catalysed by dUTP diphosphatase: K748_01625.
4) dUMP => dTMP. 5,10-Methylenetetrahydrofolate + dUMP + NADPH + H+ <=> Tetrahydrofolate + dTMP + NADP+ (R06613, EC 2.1.1.148). Catalysed by thymidylate synthase (FAD): K748_04680.
5) dTMP => dTDP. ATP + dTMP <=> ADP + dTDP (R02094, EC 2.7.4.9). Catalysed by dTMP kinase: K748_04960.
6) dTDP <=> dTTP. ATP + dTDP <=> ADP + dTTP (R02093, EC 2.7.4.6). Catalysed by nucleoside-diphosphate kinase: K748_03115.

[Guanine ribonucleotide biosynthesis, IMP => GDP,GTP (module M00050, complete in this genome)]
1) IMP => Xanthosine 5'-phosphate. IMP + NAD+ + H2O <=> Xanthosine 5'-phosphate + NADH + H+ (R01130, EC 1.1.1.205). Catalysed by IMP dehydrogenase: K748_01455.
2) Xanthosine 5'-phosphate => GMP. ATP + Xanthosine 5'-phosphate + Ammonia <=> AMP + Diphosphate + GMP (R01230, EC 6.3.5.2). Catalysed by GMP synthase (glutamine-hydrolysing): K748_07075. Alternatively: ATP + Xanthosine 5'-phosphate + L-Glutamine + H2O <=> AMP + Diphosphate + GMP + L-Glutamate (R01231, EC 6.3.5.2). Catalysed by GMP synthase (glutamine-hydrolysing): K748_07075.
3) GMP <=> GDP. ATP + GMP <=> ADP + GDP (R00332, EC 2.7.4.8). Catalysed by guanylate kinase: K748_02480.
4) GDP <=> GTP. ATP + GDP <=> ADP + GTP (R00330, EC 2.7.4.6). Catalysed by nucleoside-diphosphate kinase: K748_03115.

[Pyrimidine ribonucleotide biosynthesis, UMP => UDP/UTP,CDP/CTP (module M00052, complete in this genome)]
1) UMP <=> UDP. ATP + UMP <=> ADP + UDP (R00158, EC 2.7.4.22). Catalysed by uridylate kinase: K748_01165.
2) UDP <=> UTP. ATP + UDP <=> ADP + UTP (R00156, EC 2.7.4.6). Catalysed by nucleoside-diphosphate kinase: K748_03115.
3) UTP => CTP. ATP + UTP + Ammonia <=> ADP + Orthophosphate + CTP (R00571, EC 6.3.4.2). Catalysed by CTP synthase: K748_02340. Alternatively: ATP + UTP + L-Glutamine + H2O <=> ADP + Orthophosphate + CTP + L-Glutamate (R00573, EC 6.3.4.2). Catalysed by CTP synthase: K748_02340.
4) CTP <=> CDP. ATP + CDP <=> ADP + CTP (R00570, EC 2.7.4.6). Catalysed by nucleoside-diphosphate kinase: K748_03115.

[Adenine ribonucleotide biosynthesis, IMP => ADP,ATP (module M00049, complete in this genome)]
1) IMP => N6-(1,2-Dicarboxyethyl)-AMP. GTP + IMP + L-Aspartate <=> GDP + Orthophosphate + N6-(1,2-Dicarboxyethyl)-AMP (R01135, EC 6.3.4.4). Catalysed by adenylosuccinate synthase: K748_02800.
2) N6-(1,2-Dicarboxyethyl)-AMP => AMP. N6-(1,2-Dicarboxyethyl)-AMP <=> Fumarate + AMP (R01083, EC 4.3.2.2). Catalysed by adenylosuccinate lyase: K748_06725.
3) AMP <=> ADP. ATP + AMP <=> 2 ADP (R00127, EC 2.7.4.3). Catalysed by adenylate kinase: K748_00295.
4) ADP <=> ATP. ATP + NDP <=> ADP + Nucleoside triphosphate (R00331, EC 2.7.4.6). Catalysed by nucleoside-diphosphate kinase: K748_03115.

[Guanine ribonucleotide degradation, GMP => Urate (module M00959, partly present)]
1) GMP => Guanosine. GMP + H2O <=> Guanosine + Orthophosphate (R01227, EC 3.1.3.5). Catalysed by 5'/3'-nucleotidase: K748_07520.
2) Guanosine <=> Guanine. Guanosine + Orthophosphate <=> Guanine + alpha-D-Ribose 1-phosphate (R02147, EC 2.4.2.1). Catalysed by purine-nucleoside phosphorylase: deoD (K748_06360).
3) Guanine => Xanthine. Reaction R01676. No gene is listed for this step.
4) Xanthine => Urate. Reaction R02103 or R02107. No gene is listed for this step.

[Further reactions]
* IMP => Inosine. IMP + H2O <=> Inosine + Orthophosphate (R01126, EC 3.1.3.5). Catalysed by 5'/3'-nucleotidase: K748_07520.
* AMP => Adenosine. AMP + H2O <=> Adenosine + Orthophosphate (R00183, EC 3.1.3.5). Catalysed by 5'/3'-nucleotidase: K748_07520.
* Inosine <=> Hypoxanthine. Inosine + Orthophosphate <=> Hypoxanthine + alpha-D-Ribose 1-phosphate (R01863, EC 2.4.2.1). Catalysed by purine-nucleoside phosphorylase: deoD.
* Adenine <=> AMP. AMP + Diphosphate <=> Adenine + 5-Phospho-alpha-D-ribose 1-diphosphate (R00190, EC 2.4.2.7). Catalysed by adenine phosphoribosyltransferase: K748_00065.
* GMP => IMP. IMP + Ammonia + NADP+ <=> GMP + NADPH + H+ (R01134, EC 1.7.1.7). Catalysed by GMP reductase: K748_01580.
* dGMP => Deoxyguanosine. dGMP + H2O <=> Deoxyguanosine + Orthophosphate (R01968, EC 3.1.3.5). Catalysed by 5'/3'-nucleotidase: K748_07520.
* Deoxyguanosine <=> Guanine. Deoxyguanosine + Orthophosphate <=> Guanine + 2-Deoxy-D-ribose 1-phosphate (R01969, EC 2.4.2.1). Catalysed by purine-nucleoside phosphorylase: deoD.
* Guanine => GMP. GMP + Diphosphate <=> Guanine + 5-Phospho-alpha-D-ribose 1-diphosphate (R01229, EC 2.4.2.22). Catalysed by xanthine phosphoribosyltransferase: K748_00940.
* dGMP <=> dGDP. ATP + dGMP <=> ADP + dGDP (R02090, EC 2.7.4.8). Catalysed by guanylate kinase: K748_02480.
* UMP => Uridine. UMP + H2O <=> Uridine + Orthophosphate (R00963, EC 3.1.3.5). Catalysed by 5'/3'-nucleotidase: K748_07520.
* CMP => Cytidine. CMP + H2O <=> Cytidine + Orthophosphate (R00511, EC 3.1.3.5). Catalysed by 5'/3'-nucleotidase: K748_07520.
* dUMP => dUDP. ATP + dUMP <=> ADP + dUDP (R02098, EC 2.7.4.9). Catalysed by dTMP kinase: K748_04960.
* dUMP => Deoxyuridine. dUMP + H2O <=> Deoxyuridine + Orthophosphate (R02102, EC 3.1.3.5). Catalysed by 5'/3'-nucleotidase: K748_07520.
* dCMP => Deoxycytidine. dCMP + H2O <=> Deoxycytidine + Orthophosphate (R01664, EC 3.1.3.5). Catalysed by 5'/3'-nucleotidase: K748_07520.
* dCTP => dUTP. dCTP + H2O <=> dUTP + Ammonia (R02325, EC 3.5.4.13). Catalysed by dCTP deaminase: K748_06885.
* dTMP => Thymidine. dTMP + H2O <=> Thymidine + Orthophosphate (R01569, EC 3.1.3.5). Catalysed by 5'/3'-nucleotidase: K748_07520.
* dTTP => dTMP. dTTP + H2O <=> dTMP + Diphosphate (R11323, EC 3.6.1.-). Catalysed by nucleoside triphosphate pyrophosphatase: K748_06005.
* Adenosine <=> Adenine. Adenosine + Orthophosphate <=> Adenine + alpha-D-Ribose 1-phosphate (R01561, EC 2.4.2.1). Catalysed by purine-nucleoside phosphorylase: deoD.
* Xanthine => Xanthosine 5'-phosphate. Xanthosine 5'-phosphate + Diphosphate <=> Xanthine + 5-Phospho-alpha-D-ribose 1-diphosphate (R02142, EC 2.4.2.22). Catalysed by xanthine phosphoribosyltransferase: K748_00940.
* Xanthosine 5'-phosphate => Xanthosine. Xanthosine 5'-phosphate + H2O <=> Xanthosine + Orthophosphate (R02719, EC 3.1.3.5). Catalysed by 5'/3'-nucleotidase: K748_07520.
* Xanthosine <=> Xanthine. Xanthosine + Orthophosphate <=> Xanthine + alpha-D-Ribose 1-phosphate (R02297, EC 2.4.2.1). Catalysed by purine-nucleoside phosphorylase: deoD.
* UTP => UMP. UTP + H2O <=> UMP + Diphosphate (R00662, EC 3.6.1.-). Catalysed by nucleoside triphosphate pyrophosphatase: K748_06005.
* CTP => CMP. CTP + H2O <=> CMP + Diphosphate (R00515, EC 3.6.1.-). Catalysed by nucleoside triphosphate pyrophosphatase: K748_06005.
* dIDP <=> dITP. ATP + dIDP <=> ADP + dITP (R03530, EC 2.7.4.6). Catalysed by nucleoside-diphosphate kinase: K748_03115.
* 2'-Deoxyinosine 5'-phosphate => Deoxyinosine. 2'-Deoxyinosine 5'-phosphate + H2O <=> Deoxyinosine + Orthophosphate (R12958, EC 3.1.3.5). Catalysed by 5'/3'-nucleotidase: K748_07520.
* Deoxyinosine <=> Hypoxanthine. Deoxyinosine + Orthophosphate <=> Hypoxanthine + 2-Deoxy-D-ribose 1-phosphate (R02748, EC 2.4.2.1). Catalysed by purine-nucleoside phosphorylase: deoD.
* IDP <=> ITP. ATP + IDP <=> ADP + ITP (R00722, EC 2.7.4.6). Catalysed by nucleoside-diphosphate kinase: K748_03115.
* dAMP <=> dADP. ATP + dAMP <=> ADP + dADP (R01547, EC 2.7.4.3). Catalysed by adenylate kinase: K748_00295.
* dAMP => Deoxyadenosine. dAMP + H2O <=> Deoxyadenosine + Orthophosphate (R02088, EC 3.1.3.5). Catalysed by 5'/3'-nucleotidase: K748_07520.
* Deoxyadenosine <=> Adenine. Deoxyadenosine + Orthophosphate <=> Adenine + 2-Deoxy-D-ribose 1-phosphate (R02557, EC 2.4.2.1). Catalysed by purine-nucleoside phosphorylase: deoD.

[Modules complete in this genome]
* Adenine ribonucleotide biosynthesis, IMP => ADP,ATP (M00049)
* Guanine ribonucleotide biosynthesis, IMP => GDP,GTP (M00050)
* Pyrimidine ribonucleotide biosynthesis, UMP => UDP/UTP,CDP/CTP (M00052)
* Deoxyribonucleotide biosynthesis, ADP/GDP/CDP/UDP => dATP/dGTP/dCTP/dUTP (M00053)
* Pyrimidine deoxyribonucleotide biosynthesis, UDP => dTTP (M00938)
